Pathway: Novobiocin biosynthesis - Corynebacterium diphtheriae C7 (beta)
KEGG pathway cds00401
Organism: Corynebacterium diphtheriae C7 (beta) (Prokaryotes > Bacteria > Actinomycetota > Corynebacterium)
Genes are placed on KEGG's reference pathway by orthology. The organism may not use every step.
Class: Metabolism > Biosynthesis of other secondary metabolites

Reactions:
* L-Tyrosine <=> 3-(4-Hydroxyphenyl)pyruvate. L-Tyrosine + 2-Oxoglutarate <=> 3-(4-Hydroxyphenyl)pyruvate + L-Glutamate (R00734, EC 2.6.1.9). Catalysed by histidinol-phosphate aminotransferase: CDC7B_0136, hisC (CDC7B_1563), CDC7B_1665.
* Prephenate => 3-(4-Hydroxyphenyl)pyruvate. Prephenate + NAD+ <=> 3-(4-Hydroxyphenyl)pyruvate + CO2 + NADH + H+ (R01728, EC 1.3.1.12). Catalysed by prephenate dehydrogenase: tyrA (CDC7B_0193).
